Gut microbiome atlas model msp_0295: Nitrogen metabolism
Organism: Desulfovibrio fairfieldensis (metagenomic species pangenome msp_0295)
5 reactions.
The model file names no subsystems; reactions are grouped by the subsystem or pathway that their identifiers have in BiGG, VMH, KEGG or MetaCyc, so a group may be only a fragment of its pathway.

reaction | equation | compartment | EC | gene rule | PMID
Carbonic acid hydro-lyase | H+ + H2CO3 <=> H2O + CO2 | cytosol | 4.2.1.1 | - | -
Ammonia:(acceptor) oxidoreductase | NADH + 2 H+ + Hydroxylamine => H2O + NAD + NH3 | cytosol | 1.7.1.10, 1.7.99.1 | - | -
ATP:carbamate phosphotransferase | ADP + Carbamoylphosphate => ATP + H+ + Carbamate | cytosol | 2.7.2.2 | - | -
ammonia:ferricytochrome-c oxidoreductase | 2 H2O + NH3 + 6 Cytochrome c3+ => 8 H+ + Nitrite + 6 Cytochrome c2+ | cytosol | 1.7.2.2 | - | -
ethylnitronate:oxygen 2-oxidoreductase (nitrite-forming) | O2 + FMNH2 + Ethylnitronate => H2O + FMN + Acetaldehyde + Nitrite | cytosol | 1.13.12.16 | - | -